A KEGG organism pathway
Organism: Streptococcus agalactiae A909 (serotype Ia) (Prokaryotes > Bacteria > Bacilli > Streptococcus)
The steps and any description are KEGG's general ones. This genome's genes are matched to them by orthology.

## Reactions
- CDP-choline + (FucNAc4N)1 (GalNAc)2 (Glc)1 (Rib-ol)1 (P)1 (PP-Und)1 => (Cho)1 (FucNAc4N)1 (GalNAc)2 (Glc)1 (Rib-ol)1 (P)2 (PP-Und)1. CDP-choline + G13199 <=> CMP + G13200 (R12821, EC 2.7.8.-). Catalysed by lipopolysaccharide cholinephosphotransferase: licD2 (SAK_1453).
- di-trans,poly-cis-Undecaprenyl diphosphate => di-trans,poly-cis-Undecaprenyl phosphate. di-trans,poly-cis-Undecaprenyl diphosphate + H2O <=> di-trans,poly-cis-Undecaprenyl phosphate + Orthophosphate (R05627, EC 3.6.1.27). Catalysed by undecaprenyl-diphosphatase: SAK_0196.
- D-Alanine + (DAG)1 (Glc)2 (GlcNAc)1 (Gro)2 (*)1 (P)2 => (Ala)1 (DAG)1 (Glc)2 (GlcNAc)1 (Gro)2 (*)1 (P)2. ATP + D-Alanine + G13185 <=> AMP + Diphosphate + G13186 (R12812, EC 6.1.1.13). Catalysed by D-alanine--poly(phosphoribitol) ligase subunit 1: dltA (SAK_1812); membrane protein involved in D-alanine export: dltB (SAK_1811); D-alanine transfer protein: dltD (SAK_1809); D-alanine--poly(phosphoribitol) ligase subunit 2: dltC (SAK_1810).
- D-Alanine + (DAG)1 (Gal)2 (Glc)1 (Gro)2 (*)1 (P)2 => (Ala)1 (DAG)1 (Gal)2 (Glc)1 (Gro)2 (*)1 (P)2. ATP + D-Alanine + G13192 <=> AMP + Diphosphate + G13193 (R12904, EC 6.1.1.13). Catalysed by D-alanine--poly(phosphoribitol) ligase subunit 1: dltA; membrane protein involved in D-alanine export: dltB; D-alanine transfer protein: dltD; D-alanine--poly(phosphoribitol) ligase subunit 2: dltC.
- UDP-N-acetyl-D-glucosamine + di-trans,poly-cis-Undecaprenyl phosphate => N-Acetyl-alpha-D-glucosaminyl-diphospho-ditrans,octacis-undecaprenol. UDP-N-acetyl-D-glucosamine + di-trans,poly-cis-Undecaprenyl phosphate <=> N-Acetyl-alpha-D-glucosaminyl-diphospho-ditrans,octacis-undecaprenol + UMP (R12859, EC 2.7.8.33). Catalysed by UDP-GlcNAc:undecaprenyl-phosphate/decaprenyl-phosphate GlcNAc-1-phosphate transferase: SAK_0198.
- D-Alanine + alpha-Glycosylated WTA => (Ala)1 (Glc)1 (GlcNAc)1 (Gro)2 (ManNAc)1 (*)1 (P)2 (PP-Und)1. ATP + D-Alanine + alpha-Glycosylated WTA <=> AMP + Diphosphate + G13180 (R12863, EC 6.1.1.13). Catalysed by D-alanine--poly(phosphoribitol) ligase subunit 1: dltA; membrane protein involved in D-alanine export: dltB; D-alanine transfer protein: dltD; D-alanine--poly(phosphoribitol) ligase subunit 2: dltC.
- D-Alanine + beta-Glycosylated WTA => (Ala)1 (Glc)1 (GlcNAc)1 (Gro)1 (ManNAc)1 (Rib-ol)2 (*)1 (P)3 (PP-Und)1. ATP + D-Alanine + beta-Glycosylated WTA <=> AMP + Diphosphate + G13171 (R12867, EC 6.1.1.13). Catalysed by D-alanine--poly(phosphoribitol) ligase subunit 1: dltA; membrane protein involved in D-alanine export: dltB; D-alanine transfer protein: dltD; D-alanine--poly(phosphoribitol) ligase subunit 2: dltC.
- D-Alanine + alpha-O-GlcNAcylated WTA => (Ala)1 (GlcNAc)2 (Gro)2 (ManNAc)1 (Rib-ol)1 (*)1 (P)3 (PP-Und)1. ATP + D-Alanine + alpha-O-GlcNAcylated WTA <=> AMP + Diphosphate + G13175 (R12871, EC 6.1.1.13). Catalysed by D-alanine--poly(phosphoribitol) ligase subunit 1: dltA; membrane protein involved in D-alanine export: dltB; D-alanine transfer protein: dltD; D-alanine--poly(phosphoribitol) ligase subunit 2: dltC.
- D-Alanine + beta-O-GlcNAcylated WTA => (Ala)1 (GlcNAc)2 (Gro)2 (ManNAc)1 (Rib-ol)1 (*)1 (P)3 (PP-Und)1. ATP + D-Alanine + beta-O-GlcNAcylated WTA <=> AMP + Diphosphate + G13177 (R12873, EC 6.1.1.13). Catalysed by D-alanine--poly(phosphoribitol) ligase subunit 1: dltA; membrane protein involved in D-alanine export: dltB; D-alanine transfer protein: dltD; D-alanine--poly(phosphoribitol) ligase subunit 2: dltC.
- D-Alanine + (GlcNAc)2 (Gro)2 (ManNAc)1 (Rib-ol)1 (*)1 (P)3 (PP-Und)1 => (Ala)1 (GlcNAc)2 (Gro)2 (ManNAc)1 (Rib-ol)1 (*)1 (P)3 (PP-Und)1. ATP + D-Alanine + G13178 <=> AMP + Diphosphate + G13179 (R12875, EC 6.1.1.13). Catalysed by D-alanine--poly(phosphoribitol) ligase subunit 1: dltA; membrane protein involved in D-alanine export: dltB; D-alanine transfer protein: dltD; D-alanine--poly(phosphoribitol) ligase subunit 2: dltC.
- Phosphatidylglycerol + Glc2-DAG => GroP-Glc2DAG. Phosphatidylglycerol + Glc2-DAG <=> 1,2-Diacyl-sn-glycerol + GroP-Glc2DAG (R12900, EC 2.7.8.20). Catalysed by lipoteichoic acid synthase: SAK_1414.
- Phosphatidylglycerol + GroP-Glc2DAG => Polyglycerolphosphate lipoteichoic acid. n Phosphatidylglycerol + GroP-Glc2DAG <=> n 1,2-Diacyl-sn-glycerol + Polyglycerolphosphate lipoteichoic acid (R12901). Catalysed by lipoteichoic acid synthase: SAK_1414.
- UDP-D-glucose + 1,2-Diacyl-sn-glycerol => alpha-Glc-DAG. UDP-D-glucose + 1,2-Diacyl-sn-glycerol <=> UDP + alpha-Glc-DAG (R12902, EC 2.4.1.337). Catalysed by 1,2-diacylglycerol 3-alpha-glucosyltransferase: SAK_0836.
- Phosphatidylglycerol + GroP-Gal-Glc-DAG => Polyglycerolphosphate lipoteichoic acid. n Phosphatidylglycerol + GroP-Gal-Glc-DAG <=> n 1,2-Diacyl-sn-glycerol + Polyglycerolphosphate lipoteichoic acid (R12813). Catalysed by lipoteichoic acid synthase: SAK_1414.

## Other genes on the map
- SAK_0442: transcriptional regulator, putative [K01005; EC 2.7.8.-]
- SAK_0717: transcriptional regulator, putative [K01005; EC 2.7.8.-]
- SAK_1262: regulatory protein CpsX [K01005; EC 2.7.8.-]

This pathway is Teichoic acid biosynthesis - Streptococcus agalactiae A909 (serotype Ia).
KEGG pathway sak00552
Class: Metabolism > Glycan biosynthesis and metabolism

Teichoic acids (TAs) are a class of cell surface glycopolymers found in the cell wall of Gram-positive bacteria. They are anionic polymers consisting of glycerol phosphate (GroP) or ribitol phosphate (RboP) repeat units linked by phosphodiester bonds. There are two types of teichoic acids: wall teichoic acid (WTA), which is attached to peptidoglycan by a disaccharide linkage unit, and lipoteichoic acid (LTA), which is attached to the plasma membrane by the Glc-DAG anchor. The repat units of both WTA and LTA may further be modified by glycosyl residues and/or D-alanine esters, generating structural variations.
